CC (cumbof/muODE): L-phenylalanine degradation VI (Stickland reaction)
Organism: an organism or community that the file does not name
14 reactions and 3 genes.

1. 3-(aryl)acrylate reductase, EC 1.3.8.15
   ETF-Reduced + (E)-Cinnamate → H+ + ETF-Oxidized + Phenylpropanoate  (cytosol)
   Genes: CP102277_1_860

2. 3-(aryl)acrylate reductase, EC 1.3.8.15
   ETF-Reduced + (2E)-3-(1H-indol-3-yl)prop-2-enoate → H+ + ETF-Oxidized + 3-(1H-indol-3-yl)propanoate  (cytosol)
   Genes: CP102277_1_860

3. 3-(aryl)acrylate reductase, EC 1.3.8.15
   ETF-Reduced + 4-Coumarate → H+ + ETF-Oxidized + Phloretate  (cytosol)
   Genes: CP102277_1_860

4. L-Aspartate:2-oxoglutarate aminotransferase, EC 2.6.1.1, 2.6.1.57, 2.6.1.27
   2-Oxoglutarate + L-Aspartate ⇌ L-Glutamate + Oxaloacetate  (cytosol)
   Genes: CP102277_1_1077 or CP102277_1_1324

5. L-Tryptophan:2-oxoglutarate aminotransferase, EC 2.6.1.1, 2.6.1.57, 2.6.1.27
   2-Oxoglutarate + L-Tryptophan ⇌ L-Glutamate + Indolepyruvate  (cytosol)
   Genes: CP102277_1_1077 or CP102277_1_1324

6. L-Phenylalanine:2-oxoglutarate aminotransferase, EC 2.6.1.1, 2.6.1.57, 2.6.1.27
   2-Oxoglutarate + L-Phenylalanine ⇌ L-Glutamate + Phenylpyruvate  (cytosol)
   Genes: CP102277_1_1077 or CP102277_1_1324

7. L-Tyrosine:2-oxoglutarate aminotransferase, EC 2.6.1.1, 2.6.1.57, 2.6.1.27
   2-Oxoglutarate + L-Tyrosine ⇌ L-Glutamate + p-hydroxyphenylpyruvate  (cytosol)
   Genes: CP102277_1_1077 or CP102277_1_1324

8. L-Cysteine:2-oxoglutarate aminotransferase, EC 2.6.1.1, 2.6.1.57, 2.6.1.27
   2-Oxoglutarate + L-Cysteine ⇌ L-Glutamate + Mercaptopyruvate  (cytosol)
   Genes: CP102277_1_1077 or CP102277_1_1324

9. L-Cysteate:2-oxoglutarate aminotransferase, EC 2.6.1.1, 2.6.1.57, 2.6.1.27
   2-Oxoglutarate + L-Cysteate ⇌ L-Glutamate + 3-Sulfopyruvate  (cytosol)
   Genes: CP102277_1_1077 or CP102277_1_1324

10. 3-Sulfino-L-alanine:2-oxoglutarate aminotransferase, EC 2.6.1.1, 2.6.1.57, 2.6.1.27
   2-Oxoglutarate + 3-Sulfinoalanine ⇌ L-Glutamate + 3-Sulfinopyruvate  (cytosol)
   Genes: CP102277_1_1077 or CP102277_1_1324

11. 5-Hydroxy-L-tryptophan:2-oxoglutarate aminotransferase, EC 2.6.1.1, 2.6.1.57, 2.6.1.27
   2-Oxoglutarate + 5-Hydroxy-L-tryptophan ⇌ L-Glutamate + 5-Hydroxyindolepyruvate  (cytosol)
   Genes: CP102277_1_1077 or CP102277_1_1324

12. 2-keto-4-methylthiobutyrate transamination, EC 2.6.1.1, 2.6.1.57, 2.6.1.27
   L-Glutamate + 4-methylthio 2-oxobutyrate ⇌ 2-Oxoglutarate + L-Methionine  (cytosol)
   Genes: CP102277_1_1077 or CP102277_1_1324

13. L-erythro-4-Hydroxyglutamate:2-oxoglutarate aminotransferase, EC 2.6.1.1, 2.6.1.57, 2.6.1.27
   2-Oxoglutarate + (2S,4R)-2-amino-4-hydroxypentanedioate ⇌ L-Glutamate + (2R)-2-hydroxy-4-oxopentanedioate  (cytosol)
   Genes: CP102277_1_1077 or CP102277_1_1324

14. L-arogenate:2-oxoglutarate aminotransferase, EC 2.6.1.1, 2.6.1.57, 2.6.1.27
   Oxaloacetate + Pretyrosine ⇌ L-Aspartate + Prephenate  (cytosol)
   Genes: CP102277_1_1077 or CP102277_1_1324